AGORA2 Escherichia coli KTE53: Vitamin A metabolism
Organism: Escherichia coli KTE53
4 reactions and 14 genes.

1. Retinol Dehydrogenase (All-Trans), EC 1.1.1.1, 1.1.1.105
   NAD+ + All-trans-Retinol <=> H+ + NADH + All-trans-Retinal  (cytosol)
   Genes: WP_000737369.1 or A1SE_RS13535 or A1SE_RS18905 or WP_000234746.1 or A1SE_RS20145 or A1SE_RS01030 or A1SE_RS17490 or WP_001528388.1 or A1SE_RS12645 or A1SE_RS22510

2. Retinol Isomerase (11-Cis), EC 5.2.1.7
   All-trans-Retinol <=> 11-cis-retinol  (cytosol)
   Genes: WP_001216325.1

3. Long-Chain-Alcohol O-Fatty-Acyltransferase, EC 2.3.1.75, 2.3.1.76, 2.3.1.135
   Palmitoyl-CoA (n-C16:0CoA) + 11-cis-retinol <=> 11-Cis-Retinyl-Palmitate + CoA  (cytosol)
   Genes: WP_000086709.1 or A1SE_RS08200 or WP_000584522.1

4. Acyl-CoA:retinol O-acyltransferase
   Acyl coenzyme A + All-trans-Retinol <=> Retinyl Ester + CoA + H+  (cytosol)
   Genes: WP_000584522.1 or A1SE_RS08200 or WP_000086709.1

Genes: WP_000086709.1, A1SE_RS08200, WP_000584522.1, WP_000737369.1, A1SE_RS13535, A1SE_RS18905, WP_000234746.1, A1SE_RS20145, A1SE_RS01030, A1SE_RS17490, WP_001528388.1, A1SE_RS12645, A1SE_RS22510, WP_001216325.1